One subsystem of AGORA2 Proteus mirabilis ATCC 29906, a genome-scale metabolic model of Proteus mirabilis ATCC 29906, version 2.01: 12 reactions and 15 genes.
Reactions are grouped by the subsystem they have in other AGORA2 strains.

1. 1-pyrroline-5-carboxylate dehydrogenase, EC 1.5.1.12
   1-Pyrroline-5-carboxylate + 2 Water + Nicotinamide adenine dinucleotide → L-glutamate + proton + Nicotinamide adenine dinucleotide - reduced  (cytoplasm)
   Genes: g.2021.peg.3428

2. L-Alanine Transaminase, EC 2.6.1.2
   2-Oxoglutarate + L-alanine ⇌ L-glutamate + Pyruvate  (cytoplasm)
   Genes: 525369.4.691.peg

3. Glutamine Synthetase, EC 6.3.1.2
   ATP + L-glutamate + Ammonium → ADP + L-glutamine + proton + hydrogenphosphate  (cytoplasm)
   Genes: 525369.4.3300_18.peg

4. glutaminase, EC 1.4.1.13, 1.4.7.1, 3.5.1.2, 3.5.1.38, 4.3.3.6, 6.3.4.2, 6.3.5.2, 6.3.5.4, 6.3.5.5
   L-glutamine + Water → L-glutamate + Ammonium  (cytoplasm)
   Genes: 525369.4.1683.peg

5. Glutamate Decarboxylase, EC 4.1.1.15
   L-glutamate + proton → 4-Aminobutanoate + Carbon dioxide  (cytoplasm)
   Genes: g.2021.peg.1909 or g.2021.peg.1244

6. glutamate dehydrogenase (NADP), EC 1.4.1.4
   L-glutamate + Water + Nicotinamide adenine dinucleotide phosphate ⇌ 2-Oxoglutarate + proton + Nicotinamide adenine dinucleotide phosphate - reduced + Ammonium  (cytoplasm)
   Genes: 525369.4.3184_8.peg

7. D-alanine transaminase, EC 2.6.1.21
   2-Oxoglutarate + D-alanine ⇌ D-Glutamate + Pyruvate  (cytoplasm)
   Genes: g.2021.peg.3193

8. glutamate racemase, EC 5.1.1.3
   D-Glutamate ⇌ L-glutamate  (cytoplasm)
   Genes: 525369.4.2956.peg

9. L-Glutamate:NADP+ oxidoreductase (transaminating), EC 1.4.1.13
   2 L-glutamate + Nicotinamide adenine dinucleotide phosphate ⇌ 2-Oxoglutarate + L-glutamine + proton + Nicotinamide adenine dinucleotide phosphate - reduced  (cytoplasm)
   Genes: g.2021.peg.1620 and g.2021.peg.1557

10. glutamate synthase (NADH2), EC 1.4.1.13
   2-Oxoglutarate + L-glutamine + proton + Nicotinamide adenine dinucleotide - reduced → 2 L-glutamate + Nicotinamide adenine dinucleotide  (cytoplasm)
   Genes: 525369.4.2048_1.peg or 525369.4.2049_2.peg

11. glutamate synthase (NADPH), EC 1.4.1.13
   2-Oxoglutarate + L-glutamine + proton + Nicotinamide adenine dinucleotide phosphate - reduced → 2 L-glutamate + Nicotinamide adenine dinucleotide phosphate  (cytoplasm)
   Genes: 525369.4.peg.2048 or 525369.4.peg.2049

12. 1-pyrroline-5-carboxylate dehydrogenase, EC 1.5.1.12
   L-Glutamate 5-semialdehyde + Water + Nicotinamide adenine dinucleotide → L-glutamate + 2 proton + Nicotinamide adenine dinucleotide - reduced  (cytoplasm)
   Genes: g.2021.peg.3428

Genes: g.2021.peg.3193, 525369.4.691.peg, 525369.4.3300_18.peg, g.2021.peg.1909, g.2021.peg.1244, 525369.4.3184_8.peg, 525369.4.1683.peg, g.2021.peg.1620, g.2021.peg.1557, 525369.4.2956.peg, 525369.4.2048_1.peg, 525369.4.2049_2.peg, 525369.4.peg.2048, 525369.4.peg.2049, g.2021.peg.3428

Subsystem: Glutamate metabolism